# Biosynthesis of amino acids - Achromobacter deleyi
KEGG pathway ady01230
Organism: Achromobacter deleyi (Prokaryotes > Bacteria > Betaproteobacteria > Achromobacter)
Projected from a reference pathway through KEGG orthologs, so not all of it need apply to this organism.
Class: Pathway map

This map presents a modular architecture of the biosynthesis pathways of twenty amino acids, which may be viewed as consisting of the core part and its extensions. The core part is the KEGG module for conversion of three-carbon compounds from glyceraldehyde-3P to pyruvate, together with the pathways around serine and glycine. This KEGG module is the most conserved one in the KEGG MODULE database and is found in almost all the completely sequenced genomes. The extensions are the pathways containing the reaction modules RM001, RM033, RM032, and RM002 for biosynthesis of branched-chain amino acids (left) and basic amino acids (bottom), and the pathways for biosynthesis of histidine and aromatic amino acids (top right). It is interesting to note that the so-called essential amino acids that cannot be synthesized in human and other organisms generally appear in these extensions. Furthermore, the bottom extension of basic amino acids appears to be most divergent containing multiple pathways for lysine biosynthesis and multiple gene sets for arginine biosynthesis.

Valine/isoleucine biosynthesis, pyruvate => valine / 2-oxobutanoate => isoleucine (module M00019, complete in this genome)
(1) Pyruvate => (S)-2-Acetolactate. (S)-2-Acetolactate + CO2 <=> 2 Pyruvate (R00226, EC 2.2.1.6). Catalysed by acetolactate synthase I/II/III large subunit: HLG70_08070, HLG70_08095, HLG70_10845, HLG70_16345, HLG70_17855, ilvB (HLG70_21405), HLG70_26820, HLG70_28605, HLG70_28685; acetolactate synthase I/III small subunit: ilvN (HLG70_16340).
(2) (S)-2-Acetolactate <=> 3-Hydroxy-3-methyl-2-oxobutanoic acid (R05071, EC 1.1.1.86). Catalysed by ketol-acid reductoisomerase: ilvC (HLG70_16335).
(3) 3-Hydroxy-3-methyl-2-oxobutanoic acid => (R)-2,3-Dihydroxy-3-methylbutanoate. (R)-2,3-Dihydroxy-3-methylbutanoate + NADP+ <=> 3-Hydroxy-3-methyl-2-oxobutanoic acid + NADPH + H+ (R04440, EC 1.1.1.86). Catalysed by ketol-acid reductoisomerase: ilvC.
Alternative to steps 2-3: (S)-2-Acetolactate => (R)-2,3-Dihydroxy-3-methylbutanoate. (R)-2,3-Dihydroxy-3-methylbutanoate + NADP+ <=> (S)-2-Acetolactate + NADPH + H+ (R04439, EC 1.1.1.86). Catalysed by ketol-acid reductoisomerase: ilvC.
(4) (R)-2,3-Dihydroxy-3-methylbutanoate => 3-Methyl-2-oxobutanoic acid. (R)-2,3-Dihydroxy-3-methylbutanoate <=> 3-Methyl-2-oxobutanoic acid + H2O (R04441, EC 4.2.1.9). Catalysed by dihydroxy-acid dehydratase: ilvD (HLG70_18085), ilvD (HLG70_23985).
(5) 3-Methyl-2-oxobutanoic acid <=> L-Valine. L-Valine + 2-Oxoglutarate <=> 3-Methyl-2-oxobutanoic acid + L-Glutamate (R01214, EC 2.6.1.42). Catalysed by branched-chain amino acid aminotransferase: HLG70_15325, HLG70_16850.
(6) New starting compound: 2-Oxobutanoate => (S)-2-Aceto-2-hydroxybutanoate. Pyruvate + 2-Oxobutanoate <=> (S)-2-Aceto-2-hydroxybutanoate + CO2 (R08648, EC 2.2.1.6). Catalysed by acetolactate synthase I/II/III large subunit: HLG70_08070, HLG70_08095, HLG70_10845, HLG70_16345, HLG70_17855, ilvB, HLG70_26820, HLG70_28605, HLG70_28685; acetolactate synthase I/III small subunit: ilvN.
(7) (S)-2-Aceto-2-hydroxybutanoate <=> (R)-3-Hydroxy-3-methyl-2-oxopentanoate (R05069, EC 1.1.1.86). Catalysed by ketol-acid reductoisomerase: ilvC.
(8) (R)-3-Hydroxy-3-methyl-2-oxopentanoate => (R)-2,3-Dihydroxy-3-methylpentanoate. (R)-2,3-Dihydroxy-3-methylpentanoate + NADP+ <=> (R)-3-Hydroxy-3-methyl-2-oxopentanoate + NADPH + H+ (R05068, EC 1.1.1.86). Catalysed by ketol-acid reductoisomerase: ilvC.
(9) (R)-2,3-Dihydroxy-3-methylpentanoate => (S)-3-Methyl-2-oxopentanoic acid. (R)-2,3-Dihydroxy-3-methylpentanoate <=> (S)-3-Methyl-2-oxopentanoic acid + H2O (R05070, EC 4.2.1.9). Catalysed by dihydroxy-acid dehydratase: ilvD.
(10) (S)-3-Methyl-2-oxopentanoic acid <=> L-Isoleucine. L-Isoleucine + 2-Oxoglutarate <=> (S)-3-Methyl-2-oxopentanoic acid + L-Glutamate (R02199, EC 2.6.1.42). Catalysed by branched-chain amino acid aminotransferase: HLG70_15325, HLG70_16850.

Lysine biosynthesis, succinyl-DAP pathway, aspartate => lysine (module M00016, complete in this genome)
(1) L-Aspartate => 4-Phospho-L-aspartate. ATP + L-Aspartate <=> ADP + 4-Phospho-L-aspartate (R00480, EC 2.7.2.4). Catalysed by aspartate kinase: HLG70_01455.
(2) 4-Phospho-L-aspartate => L-Aspartate 4-semialdehyde. L-Aspartate 4-semialdehyde + Orthophosphate + NADP+ <=> 4-Phospho-L-aspartate + NADPH + H+ (R02291, EC 1.2.1.11). Catalysed by aspartate-semialdehyde dehydrogenase: asd (HLG70_12260).
(3) L-Aspartate 4-semialdehyde => (2S,4S)-4-Hydroxy-2,3,4,5-tetrahydrodipicolinate. L-Aspartate 4-semialdehyde + Pyruvate <=> (2S,4S)-4-Hydroxy-2,3,4,5-tetrahydrodipicolinate + H2O (R10147, EC 4.3.3.7). Catalysed by 4-hydroxy-tetrahydrodipicolinate synthase: HLG70_01155, HLG70_08685, HLG70_08990, HLG70_14850, HLG70_16420, HLG70_16610, dapA (HLG70_22370), dapA (HLG70_24220), HLG70_24975.
(4) (2S,4S)-4-Hydroxy-2,3,4,5-tetrahydrodipicolinate => 2,3,4,5-Tetrahydrodipicolinate. 2,3,4,5-Tetrahydrodipicolinate + NAD+ + H2O <=> (2S,4S)-4-Hydroxy-2,3,4,5-tetrahydrodipicolinate + NADH + H+ (R04198, EC 1.17.1.8). Catalysed by 4-hydroxy-tetrahydrodipicolinate reductase: dapB (HLG70_16735). Alternatively: 2,3,4,5-Tetrahydrodipicolinate + NADP+ + H2O <=> (2S,4S)-4-Hydroxy-2,3,4,5-tetrahydrodipicolinate + NADPH + H+ (R04199, EC 1.17.1.8). Catalysed by 4-hydroxy-tetrahydrodipicolinate reductase: dapB.
(5) 2,3,4,5-Tetrahydrodipicolinate => N-Succinyl-2-L-amino-6-oxoheptanedioate. Succinyl-CoA + 2,3,4,5-Tetrahydrodipicolinate + H2O <=> CoA + N-Succinyl-2-L-amino-6-oxoheptanedioate (R04365, EC 2.3.1.117). Catalysed by 2,3,4,5-tetrahydropyridine-2,6-dicarboxylate N-succinyltransferase: dapD (HLG70_03575), dapD (HLG70_19805).
(6) N-Succinyl-2-L-amino-6-oxoheptanedioate => N-Succinyl-LL-2,6-diaminoheptanedioate. N-Succinyl-LL-2,6-diaminoheptanedioate + 2-Oxoglutarate <=> N-Succinyl-2-L-amino-6-oxoheptanedioate + L-Glutamate (R04475, EC 2.6.1.17). Catalysed by acetylornithine/N-succinyldiaminopimelate aminotransferase: HLG70_13175, HLG70_21305; N-succinyldiaminopimelate aminotransferase: dapC (HLG70_03580).
(7) N-Succinyl-LL-2,6-diaminoheptanedioate => LL-2,6-Diaminoheptanedioate. N-Succinyl-LL-2,6-diaminoheptanedioate + H2O <=> Succinate + LL-2,6-Diaminoheptanedioate (R02734, EC 3.5.1.18). Catalysed by succinyl-diaminopimelate desuccinylase: dapE (HLG70_03570), HLG70_14685.
(8) LL-2,6-Diaminoheptanedioate <=> meso-2,6-Diaminoheptanedioate (R02735, EC 5.1.1.7). Catalysed by diaminopimelate epimerase: dapF (HLG70_22740).
(9) meso-2,6-Diaminoheptanedioate => L-Lysine. meso-2,6-Diaminoheptanedioate <=> L-Lysine + CO2 (R00451, EC 4.1.1.20). Catalysed by diaminopimelate decarboxylase: lysA (HLG70_03205), lysA (HLG70_22240).

Histidine biosynthesis, PRPP => histidine (module M00026, complete in this genome)
(1) 5-Phospho-alpha-D-ribose 1-diphosphate => 1-(5-Phospho-D-ribosyl)-ATP. 1-(5-Phospho-D-ribosyl)-ATP + Diphosphate <=> ATP + 5-Phospho-alpha-D-ribose 1-diphosphate (R01071, EC 2.4.2.17). Catalysed by ATP phosphoribosyltransferase: HLG70_20830; ATP phosphoribosyltransferase regulatory subunit: HLG70_12520.
(2) 1-(5-Phospho-D-ribosyl)-ATP => Phosphoribosyl-AMP. 1-(5-Phospho-D-ribosyl)-ATP + H2O <=> Phosphoribosyl-AMP + Diphosphate (R04035, EC 3.6.1.31). Catalysed by phosphoribosyl-ATP pyrophosphohydrolase: HLG70_20870.
(3) Phosphoribosyl-AMP => 5-(5-Phospho-D-ribosylaminoformimino)-1-(5-phosphoribosyl)-imidazole-4-carboxamide. Phosphoribosyl-AMP + H2O <=> 5-(5-Phospho-D-ribosylaminoformimino)-1-(5-phosphoribosyl)-imidazole-4-carboxamide (R04037, EC 3.5.4.19). Catalysed by phosphoribosyl-AMP cyclohydrolase: hisI (HLG70_20865).
(4) 5-(5-Phospho-D-ribosylaminoformimino)-1-(5-phosphoribosyl)-imidazole-4-carboxamide <=> N-(5'-Phospho-D-1'-ribulosylformimino)-5-amino-1-(5''-phospho-D-ribosyl)-4-imidazolecarboxamide (R04640, EC 5.3.1.16). Catalysed by phosphoribosylformimino-5-aminoimidazole carboxamide ribotide isomerase: hisA (HLG70_20855).
(5) N-(5'-Phospho-D-1'-ribulosylformimino)-5-amino-1-(5''-phospho-D-ribosyl)-4-imidazolecarboxamide => D-erythro-1-(Imidazol-4-yl)glycerol 3-phosphate. N-(5'-Phospho-D-1'-ribulosylformimino)-5-amino-1-(5''-phospho-D-ribosyl)-4-imidazolecarboxamide + L-Glutamine <=> D-erythro-1-(Imidazol-4-yl)glycerol 3-phosphate + 1-(5'-Phosphoribosyl)-5-amino-4-imidazolecarboxamide + L-Glutamate (R04558, EC 4.3.2.10). Catalysed by imidazole glycerol-phosphate synthase subunit HisF: hisF (HLG70_20860); imidazole glycerol-phosphate synthase subunit HisH: hisH (HLG70_20850).
(6) D-erythro-1-(Imidazol-4-yl)glycerol 3-phosphate => 3-(Imidazol-4-yl)-2-oxopropyl phosphate. D-erythro-1-(Imidazol-4-yl)glycerol 3-phosphate <=> 3-(Imidazol-4-yl)-2-oxopropyl phosphate + H2O (R03457, EC 4.2.1.19). Catalysed by imidazoleglycerol-phosphate dehydratase: hisB (HLG70_20845).
(7) 3-(Imidazol-4-yl)-2-oxopropyl phosphate => L-Histidinol phosphate. L-Histidinol phosphate + 2-Oxoglutarate <=> 3-(Imidazol-4-yl)-2-oxopropyl phosphate + L-Glutamate (R03243, EC 2.6.1.9). Catalysed by histidinol-phosphate aminotransferase: HLG70_12545, HLG70_14405, HLG70_20840.
(8) L-Histidinol phosphate => L-Histidinol. L-Histidinol phosphate + H2O <=> L-Histidinol + Orthophosphate (R03013, EC 3.1.3.15). Catalysed by histidinol-phosphatase: hisN (HLG70_21855).
(9) L-Histidinol => L-Histidinal. L-Histidinol + NAD+ <=> L-Histidinal + NADH + H+ (R03012, EC 1.1.1.23). Catalysed by histidinol dehydrogenase: hisD (HLG70_20835).
(10) L-Histidinal => L-Histidine. L-Histidinal + H2O + NAD+ <=> L-Histidine + NADH + H+ (R01163, EC 1.1.1.23). Catalysed by histidinol dehydrogenase: hisD.

Shikimate pathway, phosphoenolpyruvate + erythrose-4P => chorismate (module M00022, complete in this genome)
(1) Phosphoenolpyruvate + D-Erythrose 4-phosphate => 2-Dehydro-3-deoxy-D-arabino-heptonate 7-phosphate. Phosphoenolpyruvate + D-Erythrose 4-phosphate + H2O <=> 2-Dehydro-3-deoxy-D-arabino-heptonate 7-phosphate + Orthophosphate (R01826, EC 2.5.1.54). Catalysed by 3-deoxy-7-phosphoheptulonate synthase: HLG70_06600, aroG (HLG70_13560).
(2) 2-Dehydro-3-deoxy-D-arabino-heptonate 7-phosphate => 3-Dehydroquinate. 2-Dehydro-3-deoxy-D-arabino-heptonate 7-phosphate <=> 3-Dehydroquinate + Orthophosphate (R03083, EC 4.2.3.4). Catalysed by 3-dehydroquinate synthase: aroB (HLG70_22265).
(3) 3-Dehydroquinate => 3-Dehydroshikimate. 3-Dehydroquinate <=> 3-Dehydroshikimate + H2O (R03084, EC 4.2.1.10). Catalysed by 3-dehydroquinate dehydratase II: HLG70_09540, aroQ (HLG70_18975).
(4) 3-Dehydroshikimate => Shikimate. Shikimate + NADP+ <=> 3-Dehydroshikimate + NADPH + H+ (R02413, EC 1.1.1.25). Catalysed by shikimate dehydrogenase: aroE (HLG70_19030).
(5) Shikimate => Shikimate 3-phosphate. ATP + Shikimate <=> ADP + Shikimate 3-phosphate (R02412, EC 2.7.1.71). Catalysed by shikimate kinase: HLG70_22260.
(6) Shikimate 3-phosphate => 5-O-(1-Carboxyvinyl)-3-phosphoshikimate. Phosphoenolpyruvate + Shikimate 3-phosphate <=> Orthophosphate + 5-O-(1-Carboxyvinyl)-3-phosphoshikimate (R03460, EC 2.5.1.19). Catalysed by 3-phosphoshikimate 1-carboxyvinyltransferase: aroA (HLG70_14395).
(7) 5-O-(1-Carboxyvinyl)-3-phosphoshikimate => Chorismate. 5-O-(1-Carboxyvinyl)-3-phosphoshikimate <=> Chorismate + Orthophosphate (R01714, EC 4.2.3.5). Catalysed by chorismate synthase: aroC (HLG70_12325).

Tryptophan biosynthesis, chorismate => tryptophan (module M00023, complete in this genome)
(1) Chorismate => Anthranilate. Chorismate + Ammonia <=> Anthranilate + Pyruvate + H2O (R00985, EC 4.1.3.27). Catalysed by anthranilate synthase component I: HLG70_19980; anthranilate synthase component II: HLG70_19985. Alternatively: Chorismate + L-Glutamine <=> Anthranilate + Pyruvate + L-Glutamate (R00986, EC 4.1.3.27). Catalysed by anthranilate synthase component I: HLG70_19980; anthranilate synthase component II: HLG70_19985.
(2) Anthranilate => N-(5-Phospho-D-ribosyl)anthranilate. N-(5-Phospho-D-ribosyl)anthranilate + Diphosphate <=> Anthranilate + 5-Phospho-alpha-D-ribose 1-diphosphate (R01073, EC 2.4.2.18). Catalysed by anthranilate phosphoribosyltransferase: trpD (HLG70_19990).
(3) N-(5-Phospho-D-ribosyl)anthranilate <=> 1-(2-Carboxyphenylamino)-1-deoxy-D-ribulose 5-phosphate (R03509, EC 5.3.1.24). Catalysed by phosphoribosylanthranilate isomerase: HLG70_12240.
(4) 1-(2-Carboxyphenylamino)-1-deoxy-D-ribulose 5-phosphate => Indoleglycerol phosphate. 1-(2-Carboxyphenylamino)-1-deoxy-D-ribulose 5-phosphate <=> Indoleglycerol phosphate + CO2 + H2O (R03508, EC 4.1.1.48). Catalysed by indole-3-glycerol phosphate synthase: trpC (HLG70_19995).
(5) Indoleglycerol phosphate => L-Tryptophan. L-Serine + Indoleglycerol phosphate <=> L-Tryptophan + D-Glyceraldehyde 3-phosphate + H2O (R02722, EC 4.2.1.20). Catalysed by tryptophan synthase alpha chain: trpA (HLG70_15225); tryptophan synthase beta chain: trpB (HLG70_15230).

Ornithine biosynthesis, glutamate => ornithine (module M00028, complete in this genome)
(1) L-Glutamate => N-Acetyl-L-glutamate. Acetyl-CoA + L-Glutamate <=> CoA + N-Acetyl-L-glutamate (R00259, EC 2.3.1.1). Catalysed by glutamate N-acetyltransferase / amino-acid N-acetyltransferase: argJ (HLG70_19240); amino-acid N-acetyltransferase: argA (HLG70_13060).
(2) N-Acetyl-L-glutamate => N-Acetyl-L-glutamate 5-phosphate. ATP + N-Acetyl-L-glutamate <=> ADP + N-Acetyl-L-glutamate 5-phosphate (R02649, EC 2.7.2.8). Catalysed by acetylglutamate kinase: argB (HLG70_23165).
(3) N-Acetyl-L-glutamate 5-phosphate => N-Acetyl-L-glutamate 5-semialdehyde. N-Acetyl-L-glutamate 5-semialdehyde + Orthophosphate + NADP+ <=> N-Acetyl-L-glutamate 5-phosphate + NADPH + H+ (R03443, EC 1.2.1.38). Catalysed by N-acetyl-gamma-glutamyl-phosphate reductase: argC (HLG70_08300), argC (HLG70_18775).
(4) N-Acetyl-L-glutamate 5-semialdehyde => N-Acetylornithine. N-Acetylornithine + 2-Oxoglutarate <=> N-Acetyl-L-glutamate 5-semialdehyde + L-Glutamate (R02283, EC 2.6.1.11). Catalysed by acetylornithine/N-succinyldiaminopimelate aminotransferase: HLG70_13175, HLG70_21305.
(5) N-Acetylornithine => L-Ornithine. N-Acetylornithine + H2O <=> Acetate + L-Ornithine (R00669, EC 3.5.1.16). Catalysed by acetylornithine deacetylase: argE (HLG70_04655), argE (HLG70_15235), HLG70_28485. Alternatively: N-Acetylornithine + L-Glutamate <=> L-Ornithine + N-Acetyl-L-glutamate (R02282, EC 2.3.1.35). Catalysed by glutamate N-acetyltransferase / amino-acid N-acetyltransferase: argJ.

Glycolysis, core module involving three-carbon compounds (module M00002, complete in this genome)
(1) Glycerone phosphate <=> D-Glyceraldehyde 3-phosphate. D-Glyceraldehyde 3-phosphate <=> Glycerone phosphate (R01015, EC 5.3.1.1). Catalysed by triosephosphate isomerase (TIM): tpiA (HLG70_16165).
(2) D-Glyceraldehyde 3-phosphate <=> 3-Phospho-D-glyceroyl phosphate. D-Glyceraldehyde 3-phosphate + Orthophosphate + NAD+ <=> 3-Phospho-D-glyceroyl phosphate + NADH + H+ (R01061, EC 1.2.1.12). Catalysed by glyceraldehyde 3-phosphate dehydrogenase (phosphorylating): gap (HLG70_28230).
(3) 3-Phospho-D-glyceroyl phosphate <=> 3-Phospho-D-glycerate. ATP + 3-Phospho-D-glycerate <=> ADP + 3-Phospho-D-glyceroyl phosphate (R01512, EC 2.7.2.3). Catalysed by phosphoglycerate kinase: HLG70_28235.
(4) 3-Phospho-D-glycerate <=> 2-Phospho-D-glycerate. 2-Phospho-D-glycerate <=> 3-Phospho-D-glycerate (R01518, EC 5.4.2.11). Catalysed by 2,3-bisphosphoglycerate-dependent phosphoglycerate mutase: gpmA (HLG70_23505); 2,3-bisphosphoglycerate-dependent phosphoglycerate mutase: HLG70_28850.
(5) 2-Phospho-D-glycerate <=> Phosphoenolpyruvate. 2-Phospho-D-glycerate <=> Phosphoenolpyruvate + H2O (R00658, EC 4.2.1.11). Catalysed by enolase 1/2/3: eno (HLG70_00325), eno (HLG70_14825).
(6) Phosphoenolpyruvate => Pyruvate. ATP + Pyruvate <=> ADP + Phosphoenolpyruvate (R00200, EC 2.7.1.40). Catalysed by pyruvate kinase: pyk (HLG70_00315), pyk (HLG70_17505).

Threonine biosynthesis, aspartate => homoserine => threonine (module M00018, complete in this genome)
(1) L-Aspartate => 4-Phospho-L-aspartate. Reaction R00480 (HLG70_01455), as in step 1 of module M00016.
(2) 4-Phospho-L-aspartate => L-Aspartate 4-semialdehyde. Reaction R02291 (asd), as in step 2 of module M00016.
(3) L-Aspartate 4-semialdehyde => L-Homoserine. L-Homoserine + NAD+ <=> L-Aspartate 4-semialdehyde + NADH + H+ (R01773, EC 1.1.1.3). Catalysed by homoserine dehydrogenase: HLG70_13600. Alternatively: L-Homoserine + NADP+ <=> L-Aspartate 4-semialdehyde + NADPH + H+ (R01775, EC 1.1.1.3). Catalysed by homoserine dehydrogenase: HLG70_13600.
(4) L-Homoserine => O-Phospho-L-homoserine. ATP + L-Homoserine <=> ADP + O-Phospho-L-homoserine (R01771, EC 2.7.1.39). Catalysed by homoserine kinase type II: HLG70_12375.
(5) O-Phospho-L-homoserine => L-Threonine. O-Phospho-L-homoserine + H2O <=> L-Threonine + Orthophosphate (R01466, EC 4.2.3.1). Catalysed by threonine synthase: HLG70_13595, HLG70_15080, HLG70_27640.

Pentose phosphate pathway, non-oxidative phase, fructose-6P => ribose-5P (module M00007, complete in this genome)
(1) D-Fructose 6-phosphate + D-Glyceraldehyde 3-phosphate <=> D-Erythrose 4-phosphate + D-Xylulose 5-phosphate (R01067, EC 2.2.1.1). Catalysed by transketolase: tkt (HLG70_28225), HLG70_29315, HLG70_29320.
(2) D-Erythrose 4-phosphate + D-Fructose 6-phosphate <=> Sedoheptulose 7-phosphate + D-Glyceraldehyde 3-phosphate. Sedoheptulose 7-phosphate + D-Glyceraldehyde 3-phosphate <=> D-Erythrose 4-phosphate + D-Fructose 6-phosphate (R08575, EC 2.2.1.2). Catalysed by transaldolase: tal (HLG70_28830).
(3) Sedoheptulose 7-phosphate + D-Glyceraldehyde 3-phosphate <=> D-Ribose 5-phosphate + D-Xylulose 5-phosphate (R01641, EC 2.2.1.1). Catalysed by transketolase: tkt, HLG70_29315, HLG70_29320.
(4) D-Xylulose 5-phosphate <=> D-Ribulose 5-phosphate. D-Ribulose 5-phosphate <=> D-Xylulose 5-phosphate (R01529, EC 5.1.3.1). Catalysed by ribulose-phosphate 3-epimerase: rpe (HLG70_19970).
(5) D-Ribulose 5-phosphate <=> D-Ribose 5-phosphate. D-Ribose 5-phosphate <=> D-Ribulose 5-phosphate (R01056, EC 5.3.1.6). Catalysed by ribose 5-phosphate isomerase A: rpiA (HLG70_13080).

Serine biosynthesis, glycerate-3P => serine (module M00020, complete in this genome)
(1) 3-Phospho-D-glycerate <=> 3-Phosphonooxypyruvate. 3-Phospho-D-glycerate + NAD+ <=> 3-Phosphonooxypyruvate + NADH + H+ (R01513, EC 1.1.1.95). Catalysed by D-3-phosphoglycerate dehydrogenase / 2-oxoglutarate reductase: HLG70_08480, serA (HLG70_19525).
(2) 3-Phosphonooxypyruvate <=> O-Phospho-L-serine. O-Phospho-L-serine + 2-Oxoglutarate <=> 3-Phosphonooxypyruvate + L-Glutamate (R04173, EC 2.6.1.52). Catalysed by phosphoserine aminotransferase: serC (HLG70_14415).
(3) O-Phospho-L-serine => L-Serine. O-Phospho-L-serine + H2O <=> L-Serine + Orthophosphate (R00582, EC 3.1.3.3). Catalysed by phosphoserine phosphatase: serB (HLG70_05945), serB (HLG70_15565).

Phenylalanine biosynthesis, chorismate => phenylpyruvate => phenylalanine (module M00024, complete in this genome)
(1) Chorismate <=> Prephenate (R01715, EC 5.4.99.5). Catalysed by chorismate mutase / prephenate dehydratase: pheA (HLG70_14410).
(2) Prephenate => Phenylpyruvate. Prephenate <=> Phenylpyruvate + H2O + CO2 (R01373, EC 4.2.1.51). Catalysed by chorismate mutase / prephenate dehydratase: pheA.
(3) Phenylpyruvate => L-Phenylalanine. L-Phenylalanine + 2-Oxoglutarate <=> Phenylpyruvate + L-Glutamate (R00694, EC 2.6.1.1, 2.6.1.57, 2.6.1.9). Catalysed by aspartate aminotransferase: HLG70_08410, HLG70_24505; histidinol-phosphate aminotransferase: HLG70_12545, HLG70_14405, HLG70_20840; aromatic-amino-acid transaminase: HLG70_03790.

Tyrosine biosynthesis, chorismate => HPP => tyrosine (module M00025, complete in this genome)
(1) Chorismate => Prephenate. Reaction R01715 (pheA), as in step 1 of module M00024.
(2) Prephenate => 3-(4-Hydroxyphenyl)pyruvate. Prephenate + NAD+ <=> 3-(4-Hydroxyphenyl)pyruvate + CO2 + NADH + H+ (R01728, EC 1.3.1.12). Catalysed by prephenate dehydrogenase: HLG70_14400.
(3) 3-(4-Hydroxyphenyl)pyruvate => L-Tyrosine. L-Tyrosine + 2-Oxoglutarate <=> 3-(4-Hydroxyphenyl)pyruvate + L-Glutamate (R00734, EC 2.6.1.1, 2.6.1.57, 2.6.1.9). Catalysed by aspartate aminotransferase: HLG70_08410, HLG70_24505; histidinol-phosphate aminotransferase: HLG70_12545, HLG70_14405, HLG70_20840; aromatic-amino-acid transaminase: HLG70_03790.

Citrate cycle, first carbon oxidation, oxaloacetate => 2-oxoglutarate (module M00010, complete in this genome)
(1) Oxaloacetate + Acetyl-CoA => Citrate. Citrate + CoA <=> Acetyl-CoA + H2O + Oxaloacetate (R00351, EC 2.3.3.1, 2.3.3.5). Catalysed by citrate synthase: HLG70_14715, HLG70_20975, HLG70_23830; 2-methylcitrate synthase: prpC (HLG70_14760).
(2) Citrate => Isocitrate. Citrate <=> cis-Aconitate + H2O (R01325, EC 4.2.1.3). Catalysed by aconitate hydratase: acnA (HLG70_01955), acnA (HLG70_26550), acnA (HLG70_27300); aconitate hydratase 2 / 2-methylisocitrate dehydratase: acnB (HLG70_02000). Then: Isocitrate <=> cis-Aconitate + H2O (R01900, EC 4.2.1.3). Catalysed by aconitate hydratase: acnA; aconitate hydratase 2 / 2-methylisocitrate dehydratase: acnB. Alternatively: Citrate <=> Isocitrate (R01324, EC 4.2.1.3). Catalysed by aconitate hydratase: acnA; aconitate hydratase 2 / 2-methylisocitrate dehydratase: acnB.
(3) Isocitrate => 2-Oxoglutarate. Isocitrate + NADP+ <=> Oxalosuccinate + NADPH + H+ (R01899, EC 1.1.1.42). Catalysed by isocitrate dehydrogenase: HLG70_08240, icd (HLG70_16625). Then: Oxalosuccinate <=> 2-Oxoglutarate + CO2 (R00268, EC 1.1.1.42). Catalysed by isocitrate dehydrogenase: HLG70_08240, icd. Alternatively: Isocitrate + NADP+ <=> 2-Oxoglutarate + CO2 + NADPH + H+ (R00267, EC 1.1.1.42). Catalysed by isocitrate dehydrogenase: HLG70_08240, icd.

Proline biosynthesis, glutamate => proline (module M00015, complete in this genome)
(1) L-Glutamate => L-Glutamyl 5-phosphate. ATP + L-Glutamate <=> ADP + L-Glutamyl 5-phosphate (R00239, EC 2.7.2.11). Catalysed by glutamate 5-kinase: HLG70_23560.
(2) L-Glutamyl 5-phosphate => L-Glutamate 5-semialdehyde. L-Glutamate 5-semialdehyde + Orthophosphate + NADP+ <=> L-Glutamyl 5-phosphate + NADPH + H+ (R03313, EC 1.2.1.41). Catalysed by glutamate-5-semialdehyde dehydrogenase: HLG70_00085.
(3) L-Glutamate 5-semialdehyde => (S)-1-Pyrroline-5-carboxylate. L-Glutamate 5-semialdehyde <=> (S)-1-Pyrroline-5-carboxylate + H2O (R03314). Non-enzymatic.
(4) (S)-1-Pyrroline-5-carboxylate => L-Proline. L-Proline + NADP+ <=> (S)-1-Pyrroline-5-carboxylate + NADPH + H+ (R01251, EC 1.5.1.2). Catalysed by pyrroline-5-carboxylate reductase: HLG70_06425, HLG70_24250.

Arginine biosynthesis, ornithine => arginine (module M00844, complete in this genome)
(1) Carbamoyl phosphate + L-Ornithine => L-Citrulline. Carbamoyl phosphate + L-Ornithine <=> Orthophosphate + L-Citrulline (R01398, EC 2.1.3.3). Catalysed by ornithine carbamoyltransferase: argF (HLG70_13180).
(2) L-Citrulline + L-Aspartate => N-(L-Arginino)succinate. ATP + L-Citrulline + L-Aspartate <=> AMP + Diphosphate + N-(L-Arginino)succinate (R01954, EC 6.3.4.5). Catalysed by argininosuccinate synthase: argG (HLG70_13210).
(3) N-(L-Arginino)succinate => L-Arginine + Fumarate. N-(L-Arginino)succinate <=> Fumarate + L-Arginine (R01086, EC 4.3.2.1). Catalysed by argininosuccinate lyase: argH (HLG70_10730), HLG70_25115.

Methionine biosynthesis, aspartate => homoserine => methionine (module M00017, partly present)
(1) L-Aspartate => 4-Phospho-L-aspartate. Reaction R00480 (HLG70_01455), as in step 1 of module M00016.
(2) 4-Phospho-L-aspartate => L-Aspartate 4-semialdehyde. Reaction R02291 (asd), as in step 2 of module M00016.
(3) L-Aspartate 4-semialdehyde => L-Homoserine. Reaction R01773 (HLG70_13600), as in step 3 of module M00018. Alternatively: Reaction R01775 (HLG70_13600), as in step 3 of module M00018.
(4) L-Homoserine => O-Succinyl-L-homoserine. Succinyl-CoA + L-Homoserine <=> CoA + O-Succinyl-L-homoserine (R01777, EC 2.3.1.46). Catalysed by homoserine O-acetyltransferase/O-succinyltransferase: HLG70_19585.
(5) O-Succinyl-L-homoserine => L-Cystathionine. Reaction R03260. No gene is listed for this step.
(6) From the product of step 3: L-Homoserine => O-Phospho-L-homoserine. Reaction R01771 (HLG70_12375), as in step 4 of module M00018.
(7) O-Phospho-L-homoserine => L-Cystathionine. Reaction R13363. No gene is listed for this step.
(8) L-Cystathionine => L-Homocysteine. L-Cystathionine + H2O <=> L-Homocysteine + Ammonia + Pyruvate (R01286, EC 4.4.1.13). Catalysed by cysteine-S-conjugate beta-lyase: metC (HLG70_08385), metC (HLG70_21195), metC (HLG70_21820).
(9) L-Homocysteine => L-Methionine. 5-Methyltetrahydrofolate + L-Homocysteine <=> Tetrahydrofolate + L-Methionine (R00946, EC 2.1.1.13). Catalysed by 5-methyltetrahydrofolate--homocysteine methyltransferase: metH (HLG70_19420). Alternatively: 5-Methyltetrahydropteroyltri-L-glutamate + L-Homocysteine <=> Tetrahydropteroyltri-L-glutamate + L-Methionine (R04405, EC 2.1.1.14). Catalysed by 5-methyltetrahydropteroyltriglutamate--homocysteine methyltransferase: HLG70_04005, metE (HLG70_13730).

Isoleucine biosynthesis, pyruvate => 2-oxobutanoate (module M00535, partly present)
(1) Pyruvate => (R)-2-Methylmalate. Reaction R07399. No gene is listed for this step.
(2) (R)-2-Methylmalate => 2-Methylmaleate. (R)-2-Methylmalate <=> 2-Methylmaleate + H2O (R03896, EC 4.2.1.35). Catalysed by 3-isopropylmalate/(R)-2-methylmalate dehydratase large subunit: HLG70_10530, leuC (HLG70_12275), leuC (HLG70_22815), HLG70_25220; 3-isopropylmalate/(R)-2-methylmalate dehydratase small subunit: HLG70_10525, leuD (HLG70_12270), leuD (HLG70_22820).
(3) 2-Methylmaleate => D-erythro-3-Methylmalate. 2-Methylmaleate + H2O <=> D-erythro-3-Methylmalate (R03898, EC 4.2.1.35). Catalysed by 3-isopropylmalate/(R)-2-methylmalate dehydratase large subunit: HLG70_10530, leuC, HLG70_25220; 3-isopropylmalate/(R)-2-methylmalate dehydratase small subunit: HLG70_10525, leuD.
(4) D-erythro-3-Methylmalate => 2-Oxobutanoate. 2-Oxobutanoate + CO2 + NADH + H+ <=> D-erythro-3-Methylmalate + NAD+ (R00994, EC 1.1.1.85). Catalysed by 3-isopropylmalate dehydrogenase: HLG70_04050, leuB (HLG70_12265), HLG70_24895.

Further reactions
N-Acetyl-L-citrulline => L-Citrulline. N-Acetyl-L-citrulline + H2O <=> Acetate + L-Citrulline (R09107, EC 3.5.1.16). Catalysed by acetylornithine deacetylase: argE, HLG70_28485.
L-Threonine => 2-Oxobutanoate. L-Threonine <=> 2-Oxobutanoate + Ammonia (R00996, EC 4.3.1.19). Catalysed by threonine dehydratase: HLG70_00350, ilvA (HLG70_08230), HLG70_16305, ilvA (HLG70_23325); L-serine/L-threonine ammonia-lyase: HLG70_08555.
L-Methionine => S-Adenosyl-L-methionine. Orthophosphate + Diphosphate + S-Adenosyl-L-methionine <=> ATP + L-Methionine + H2O (R00177, EC 2.5.1.6). Catalysed by S-adenosylmethionine synthetase: metK (HLG70_22755).
S-Adenosyl-L-homocysteine => S-Ribosyl-L-homocysteine. S-Adenosyl-L-homocysteine + H2O <=> S-Ribosyl-L-homocysteine + Adenine (R00194, EC 3.2.2.9). Catalysed by adenosylhomocysteine nucleosidase: HLG70_25520.
L-Arginine => L-Ornithine + Urea. L-Arginine + H2O <=> L-Ornithine + Urea (R00551, EC 3.5.3.1). Catalysed by arginase: rocF (HLG70_06530).
D-Fructose 1,6-bisphosphate <=> D-Glyceraldehyde 3-phosphate. D-Fructose 1,6-bisphosphate <=> Glycerone phosphate + D-Glyceraldehyde 3-phosphate (R01068, EC 4.1.2.13). Catalysed by fructose-bisphosphate aldolase, class II: fba (HLG70_28515).
Prephenate => L-Arogenate. Oxaloacetate + L-Arogenate <=> L-Aspartate + Prephenate (R01731, EC 2.6.1.57). Catalysed by aromatic-amino-acid transaminase: HLG70_03790.
L-Arogenate => L-Phenylalanine. L-Arogenate <=> L-Phenylalanine + H2O + CO2 (R00691, EC 4.2.1.51). Catalysed by chorismate mutase / prephenate dehydratase: pheA.
L-Serine => O-Acetyl-L-serine. L-Serine + Acetyl-CoA <=> O-Acetyl-L-serine + CoA (R00586, EC 2.3.1.30). Catalysed by serine O-acetyltransferase: HLG70_01860.
D-Ribose 5-phosphate => 5-Phospho-alpha-D-ribose 1-diphosphate. ATP + D-Ribose 5-phosphate <=> AMP + 5-Phospho-alpha-D-ribose 1-diphosphate (R01049, EC 2.7.6.1). Catalysed by ribose-phosphate pyrophosphokinase: HLG70_26045.
L-Aspartate 4-semialdehyde => L-2,4-Diaminobutanoate. L-Glutamate + L-Aspartate 4-semialdehyde <=> 2-Oxoglutarate + L-2,4-Diaminobutanoate (R06977, EC 2.6.1.76). Catalysed by diaminobutyrate-2-oxoglutarate transaminase: ectB (HLG70_12730).
3-Methyl-2-oxobutanoic acid => alpha-Isopropylmalate. alpha-Isopropylmalate + CoA <=> Acetyl-CoA + 3-Methyl-2-oxobutanoic acid + H2O (R01213, EC 2.3.3.13). Catalysed by 2-isopropylmalate synthase: leuA (HLG70_21120).
alpha-Isopropylmalate => (2R,3S)-3-Isopropylmalate. (2R,3S)-3-Isopropylmalate <=> alpha-Isopropylmalate (R10170, EC 4.2.1.33). Catalysed by 3-isopropylmalate/(R)-2-methylmalate dehydratase large subunit: HLG70_10530, leuC, HLG70_25220; 3-isopropylmalate/(R)-2-methylmalate dehydratase small subunit: HLG70_10525, leuD.
(2R,3S)-3-Isopropylmalate => 4-Methyl-2-oxopentanoate. (2R,3S)-3-Isopropylmalate + NAD+ <=> 4-Methyl-2-oxopentanoate + CO2 + NADH + H+ (R10052, EC 1.1.1.85). Catalysed by 3-isopropylmalate dehydrogenase: HLG70_04050, leuB, HLG70_24895.
L-Aspartate <=> Oxaloacetate. L-Aspartate + 2-Oxoglutarate <=> Oxaloacetate + L-Glutamate (R00355, EC 2.6.1.1). Catalysed by aspartate aminotransferase: HLG70_08410, HLG70_24505.
L-Aspartate => L-Alanine. L-Aspartate <=> L-Alanine + CO2 (R00397, EC 4.1.1.12). Catalysed by aspartate 4-decarboxylase: HLG70_14320.
L-Aspartate => L-Asparagine. ATP + L-Aspartate + L-Glutamine + H2O <=> AMP + Diphosphate + L-Asparagine + L-Glutamate (R00578, EC 6.3.5.4). Catalysed by asparagine synthase (glutamine-hydrolysing): asnB (HLG70_25890).
L-Glutamate => L-Glutamine. ATP + L-Glutamate + Ammonia <=> ADP + Orthophosphate + L-Glutamine (R00253, EC 6.3.1.2). Catalysed by glutamine synthetase: HLG70_21860.
L-Glutamine => L-Glutamate. 2 L-Glutamate + NADP+ <=> L-Glutamine + 2-Oxoglutarate + NADPH + H+ (R00114, EC 1.4.1.13). Catalysed by glutamate synthase (NADPH) large chain: HLG70_20750; glutamate synthase (NADPH) small chain: HLG70_20755.
L-Threonine <=> Glycine. L-Threonine <=> Glycine + Acetaldehyde (R00751, EC 4.1.2.48). Catalysed by threonine aldolase: ltaE (HLG70_14975), HLG70_21590.
Glycine <=> L-Serine. 5,10-Methylenetetrahydrofolate + Glycine + H2O <=> Tetrahydrofolate + L-Serine (R00945, EC 2.1.2.1). Catalysed by glycine hydroxymethyltransferase: HLG70_18735, HLG70_24995.
L-Serine => Pyruvate. L-Serine <=> Pyruvate + Ammonia (R00220, EC 4.3.1.17, 4.3.1.19). Catalysed by L-serine dehydratase: HLG70_14000; threonine dehydratase: HLG70_00350, ilvA, HLG70_16305; L-serine/L-threonine ammonia-lyase: HLG70_08555.
L-Ornithine => L-Proline. L-Ornithine <=> L-Proline + Ammonia (R00671, EC 4.3.1.12). Catalysed by ornithine cyclodeaminase: HLG70_20380.
(S)-1-Pyrroline-5-carboxylate => L-Proline. L-Proline + NAD+ <=> (S)-1-Pyrroline-5-carboxylate + NADH + H+ (R01248, EC 1.5.1.2). Catalysed by pyrroline-5-carboxylate reductase: HLG70_06425, HLG70_24250.
O-Acetyl-L-serine => S-Sulfo-L-cysteine. O-Acetyl-L-serine + Thiosulfate <=> S-Sulfo-L-cysteine + Acetate (R03132, EC 2.5.1.144). Catalysed by S-sulfo-L-cysteine synthase (O-acetyl-L-serine-dependent): cysM (HLG70_14350).
L-Histidinol => L-Histidine. L-Histidinol + 2 NAD+ + H2O <=> L-Histidine + 2 NADH + 2 H+ (R01158, EC 1.1.1.23). Catalysed by histidinol dehydrogenase: hisD.
L-Leucine <=> 4-Methyl-2-oxopentanoate. L-Leucine + 2-Oxoglutarate <=> 4-Methyl-2-oxopentanoate + L-Glutamate (R01090, EC 2.6.1.42). Catalysed by branched-chain amino acid aminotransferase: HLG70_15325, HLG70_16850.

Modules complete in this genome
Valine/isoleucine biosynthesis, pyruvate => valine / 2-oxobutanoate => isoleucine (M00019)
Serine biosynthesis, glycerate-3P => serine (M00020)
Shikimate pathway, phosphoenolpyruvate + erythrose-4P => chorismate (M00022)
Tryptophan biosynthesis, chorismate => tryptophan (M00023)
Phenylalanine biosynthesis, chorismate => phenylpyruvate => phenylalanine (M00024)
Tyrosine biosynthesis, chorismate => HPP => tyrosine (M00025)
Histidine biosynthesis, PRPP => histidine (M00026)
Ornithine biosynthesis, glutamate => ornithine (M00028)
Ectoine biosynthesis, aspartate => ectoine (M00033)
Citrate cycle, first carbon oxidation, oxaloacetate => 2-oxoglutarate (M00010)
Glycolysis, core module involving three-carbon compounds (M00002)
PRPP biosynthesis, ribose-5P => PRPP (M00005)
Pentose phosphate pathway, non-oxidative phase, fructose-6P => ribose-5P (M00007)
Proline biosynthesis, glutamate => proline (M00015)
Lysine biosynthesis, succinyl-DAP pathway, aspartate => lysine (M00016)
Threonine biosynthesis, aspartate => homoserine => threonine (M00018)
Isoleucine biosynthesis, threonine => 2-oxobutanoate => isoleucine (M00570)
Leucine biosynthesis, 2-oxoisovalerate => 2-oxoisocaproate (M00432)
Arginine biosynthesis, ornithine => arginine (M00844)
